One subsystem of K. phaffi model iMT1026 Near - zero (bcoltman/Kphaffii_NearZero), a genome-scale metabolic model of Komagataella phaffii GS115: 4 reactions and 4 genes.

reaction | equation | compartment | EC | gene rule | PMID
D-arabinose 1-dehydrogenase (NADP) | NADP + D-Arabinose -> H+ + NADPH + D-Arabinono-1,4-lactone | cytosol | 1.1.1.117 | - | -
D-arabinono-1,4-lactone oxidase | Oxygen + D-Arabinono-1,4-lactone <-> H2O2 + D-erythro-Ascorbate | cytosol | 1.1.3.37 | PAS_chr2-1_0197 | -
D-arabinose 1-dehydrogenase (NAD-dependent) | NAD+ + D-Arabinose -> H+ + NADH + D-Arabinono-1,4-lactone | cytosol | 1.1.1.117 | PAS_chr2-1_0775 | -
arabinose reductase | H+ + NADPH + L-Arabinose -> NADP + L-Arabinitol | cytosol | 1.1.1.21 | PAS_chr2-1_0573 or PAS_chr3_0744 | -

Genes: PAS_chr2-1_0775, PAS_chr2-1_0573, PAS_chr3_0744, PAS_chr2-1_0197

Subsystem: Arabinose Metabolism